# Cardiolipin Biosynthesis CL(20:1(11Z)/18:2(9Z,12Z)/18:1(9Z)/18:1(11Z)) (SMP0071976, PW072992)

Organism: Mus musculus
Category: Metabolite Pathway / Metabolic
Propagated by homology from SMP0029563

## Reactions
1. NADH + Dihydroxyacetone phosphate + Hydrogen Ion => NAD + Glycerol 3-phosphate; enzyme: Glycerol-3-phosphate dehydrogenase [NAD(+)], cytoplasmic (Gpd1)
2. Gondoyl-CoA + Glycerol 3-phosphate => Coenzyme A + LPA(20:1(11Z)/0:0); enzyme: Glycerol-3-phosphate acyltransferase 1, mitochondrial (Gpam)
3. Linoleoyl-CoA + LPA(20:1(11Z)/0:0) => Coenzyme A + PA(20:1(11Z)/18:2(9Z,12Z)); enzyme: 1-acyl-sn-glycerol-3-phosphate acyltransferase epsilon (Agpat5)
4. Transport: PA(20:1(11Z)/18:2(9Z,12Z)) [Mitochondrial Outer Membrane] => PA(20:1(11Z)/18:2(9Z,12Z)) [Mitochondrial Inner Membrane]
5. Cytidine triphosphate + PA(20:1(11Z)/18:2(9Z,12Z)) => CDP-DG(20:1(11Z)/18:2(9Z,12Z)) + Pyrophosphate; enzyme: Phosphatidate cytidylyltransferase 2 (Cds2); EC 2.7.7.41
6. CDP-DG(20:1(11Z)/18:2(9Z,12Z)) + Glycerol 3-phosphate => Cytidine monophosphate + PGP(20:1(11Z)/18:2(9Z,12Z)); enzyme: CDP-diacylglycerol--glycerol-3-phosphate 3-phosphatidyltransferase, mitochondrial (Pgs1); EC 2.7.8.5
7. Water + PGP(20:1(11Z)/18:2(9Z,12Z)) => PG(20:1(11Z)/18:2(9Z,12Z)) + Phosphate; enzyme: Phosphatidylglycerophosphatase and protein-tyrosine phosphatase 1 (Ptpmt1)
8. CDP-DG(18:1(9Z)/18:1(11Z)) + PG(20:1(11Z)/18:2(9Z,12Z)) => Cytidine monophosphate + CL(20:1(11Z)/18:2(9Z,12Z)/18:1(9Z)/18:1(11Z)); enzyme: Cardiolipin synthase (CMP-forming) (Crls1)

## Linked pathways
Glycolysis via Dihydroxyacetone phosphate

## Proteins
Glycerol-3-phosphate acyltransferase 1, mitochondrial (Gpam, Q61586); Phosphatidylglycerophosphatase and protein-tyrosine phosphatase 1 (Ptpmt1, Q66GT5); CDP-diacylglycerol--glycerol-3-phosphate 3-phosphatidyltransferase, mitochondrial (Pgs1, Q8BHF7); Phosphatidate cytidylyltransferase 2 (Cds2, Q99L43); 1-acyl-sn-glycerol-3-phosphate acyltransferase epsilon (Agpat5, Q9D1E8); Cardiolipin synthase (CMP-forming) (Crls1, Q80ZM8); Glycerol-3-phosphate dehydrogenase [NAD(+)], cytoplasmic (Gpd1, P13707)

## Metabolites
CDP-DG(18:1(9Z)/18:1(11Z)); CDP-DG(20:1(11Z)/18:2(9Z,12Z)); CL(20:1(11Z)/18:2(9Z,12Z)/18:1(9Z)/18:1(11Z)); Coenzyme A; Cytidine monophosphate; Cytidine triphosphate; Dihydroxyacetone phosphate; Glycerol 3-phosphate; Gondoyl-CoA; Hydrogen Ion; LPA(20:1(11Z)/0:0); Linoleoyl-CoA; NAD; NADH; PA(20:1(11Z)/18:2(9Z,12Z)); PG(20:1(11Z)/18:2(9Z,12Z)); PGP(20:1(11Z)/18:2(9Z,12Z)); Phosphate; Pyrophosphate; Water

## Description
Cardiolipin (CL) is an important component of the inner mitochondrial membrane where it constitutes about 20% of the total lipid composition. It is essential for the optimal function of numerous enzymes that are involved in mitochondrial energy metabolism (Wikipedia). Cardiolipin biosynthesis occurs mainly in the mitochondria, but there also exists an alternative synthesis route for CDP-diacylglycerol that takes place in the endoplasmic reticulum. This second route may supplement this pathway. All membrane-localized enzymes are coloured dark green in the image. First, dihydroxyacetone phosphate (or glycerone phosphate) from glycolysis is used by the cytosolic enzyme glycerol-3-phosphate dehydrogenase [NAD(+)] to synthesize sn-glycerol 3-phosphate. Second, the mitochondrial outer membrane enzyme glycerol-3-phosphate acyltransferase esterifies an acyl-group to the sn-1 position of sn-glycerol 3-phosphate to form 1-acyl-sn-glycerol 3-phosphate (lysophosphatidic acid or LPA). Third, the enzyme 1-acyl-sn-glycerol-3-phosphate acyltransferase converts LPA into phosphatidic acid (PA or 1,2-diacyl-sn-glycerol 3-phosphate) by esterifying an acyl-group to the sn-2 position of the glycerol backbone. PA is then transferred to the inner mitochondrial membrane to continue cardiolipin synthesis. Fourth, magnesium-dependent phosphatidate cytidylyltransferase catalyzes the conversion of PA into CDP-diacylglycerol. Fifth, CDP-diacylglycerol--glycerol-3-phosphate 3-phosphatidyltransferase synthesizes phosphatidylglycerophosphate (PGP). Sixth, phosphatidylglycerophosphatase and protein-tyrosine phosphatase dephosphorylates PGP to form phosphatidylglycerol (PG). Last, cardiolipin synthase catalyzes the synthesis of cardiolipin by transferring a phosphatidyl group from a second CDP-diacylglycerol to PG. It requires a divalent metal cation cofactor.

## References
PMID 22409430